blankName (saracardoso/Metabolic_Models): Exchange/demand reactions
Organism: Homo sapiens
1497 reactions.

1. Transport of Myo-Inositol 1-Phosphate, Proton Symport
   H+ [extracellular] + inositol-1-phosphate [extracellular] -> H+ [cytosol] + inositol-1-phosphate [cytosol]
   Evidence: PMID 8145081 Closed in the default model.

Boundary reactions, extracellular, both ways: benzo[a]pyrene; naphthalene; aflatoxin B1; trichloroethene; bromobenzene; 7,12-dimethylbenz[a]anthracene; 4-(n-nitrosomethylamino)-1-(3-pyridyl)-1-butanone; 1-nitronaphthalene; 1,1-dichloroethylene; 1,2-dibromoethane; TAG-extraction; propanoate; butyrate; valeric acid; hexanoic acid; octanoic acid; nonanoic acid; decanoic acid; glucose; linoleate; linolenate; phytanic acid; histidine; isoleucine; leucine; lysine; methionine; phenylalanine; threonine; tryptophan; valine; H2O; O2; HDL; chylomicron remnant; VLDL remnant; CO2; alanine; asparagine; glutamine; tyrosine; cysteine; arginine; glycine; proline; serine; aspartate; glutamate; Pi; NH3; sulfate; urate; Fe2+; HCO3-; H+; choline; ethanolamine; glycerol; acetate; ornithine; sulfite; methylimidazoleacetic acid; 4-aminobutyrate; dopamine; noradrenaline; 5-hydroxy-L-tryptophan; adrenaline; Fe3+; D-aspartate; D-alanine; ethanol; 5-formyl-THF; lactose; H2S; 1-methylnicotinamide; thiamin-P; thiamin-PPP; biotin; keratan sulfate I; keratan sulfate II (core 2-linked); keratan sulfate II (core 4-linked); chondroitin sulfate A (GalNAc4S-GlcA) proteoglycan; chondroitin sulfate B - dermatan sulfate (IdoA2S-GalNAc4S) proteoglycan; chondroitin sulfate C (GalNAc6S-GlcA) proteoglycan; chondroitin sulfate D (GlcNAc6S-GlcA2S) proteoglycan; chondroitin sulfate E (GalNAc4,6diS-GlcA) proteoglycan; hyaluronate; de-Fuc form of PA6; n2m2nmasn; sialyl-Tn antigen; estradiol-17beta 3-glucuronide; sarcosine; acetoacetate; pyruvate; (R)-3-hydroxybutanoate; L-lactate; D-lactate; mannose; xylitol; fructose; galactose; nicotinate; riboflavin; pyridoxine; pantothenate; folate; retinol; nitrite; chloride; alpha-tocopherol; alpha-tocotrienol; gamma-tocopherol; gamma-tocotrienol; dITP; ascorbate; thiamin; hydrogen-cyanide; homoserine; leukotriene F4; oxalate; lipoic acid; glucosamine; selenate; 2-acetyl-1-alkyl-sn-glycero-3-phosphocholine; citrulline; D-xylose; glycophosphatidylinositol-(GPI)-anchored-protein-precursor; 13-cis-retinoyl-glucuronide; 24R,25-dihyoxyvitamin D2; 25-hydroxyvitamin D2; calcidiol; 2-hydroxybutyrate; 2-methylcitrate; 3,4-dihydroxyphenylethyleneglycol; L-dopa; cGMP; L-3-amino-isobutanoate; D-3-amino-isobutanoate; 4-hydroxy-debrisoquine; 4-hydroxyphenylacetate; isocaproic-aldehyde; 4-pyridoxate; 5-alpha-dihydrotestosterone; 5alpha-dihydrotestosterone-glucuronide; pentaglutamyl-folate(DHF); 5-hydroxy-omeprazole; 5-methyl-THF; hexaglutamyl-folate(DHF); heptaglutamyl-folate(DHF); L-arabitol.

Boundary reactions, extracellular, both ways: acetaldehyde; acetone; adenine; adenosine; ADP; ADP-ribose-2-phosphate; etiocholan-3alpha-ol-17-one 3-glucuronide; AKG; beta-alanine; aldosterone; AMP; androsterone; androsterone-glucuronide; antipyrine; 20alpha-hydroxy-4-pregnen-3-one; aquacob(III)alamin; L-arabinose; bilirubin-bisglucuronoside; bilirubin; cAMP; beta-carotene; (-)-trans-carveol; cys-gly; cholate; glycocholate; taurocholate; glycochenodeoxycholate; taurochenodeoxycholate; cholesterol; citrate; CO; creatine; cytosine; L-carnitine; cortisol; corticosterone; cytidine; deoxycytidine; deoxyadenosine; debrisoquin; deoxyguanosine; dehydroascorbic acid; dehydroepiandrosterone sulfate; dihydrofolate; deoxyinosine; edaravone; 2,6-dimethylheptanoyl-carnitine; dopamine-3-O-sulfate; deoxyuridine; aflatoxin B1-exo-8,9-epoxide; estradiol-17beta; 16-glucuronide-estriol; estrone 3-sulfate; formate; IV3Neu5Ac,III4Fuc-Lc4Cer; globoside; GD1beta; GDP; betaine; glycerate; GMP; GQ1b; GQ1balpha; guanosine; GSSG; GSH; GTP; H2O2; hypoxanthine; IMP; inositol; inosine; cystine; leukotriene B4; leukotriene C4; LTD4; leukotriene E4; limonene; maltose; methanol; L-metanephrine; methylglyoxal; NAD+; NADP+; nicotinamide; NO; norepinephrine sulfate; 9-O-acetylated-GD3; omeprazole; (1R,2S)-naphthalene 1,2-oxide; phenylacetylglutamine; progesterone; prostaglandin D2; prostaglandin E1; prostaglandin E2; prostaglandin F2alpha; pyridoxamine; pyridoxal; ribitol; retinoate; retinoyl-glucuronide; ribose; sphinganine-1-phosphate; sphingosine-1-phosphate; serotonin; succinate; sucrose; D-tagatose; taurine; thiocyanate; THF; thymidine; thyroxine; triiodothyronine; testosterone; testosterone glucuronide; thiosulfate; thromboxane A2; UDP; UMP; uracil; urea; uridine; vitamin D2; vitamin D3; 12-hydroxydodecanoic acid; estriol; etiocholanolone; D-ornithine; D-arginine; creatinine; glucose-1,6-bisphosphate; L-iduronic acid; D-glucitol; G00022; G00032; orotate; pyridoxal-phosphate; xanthurenate; homovanillate; G00040; n5m2masn; coproporphyrin I; coproporphyrin III; gpi_sig; dgpi_prot heparan sulfate; dem2emgacpail_prot heparan sulfate; 3-deoxy-D-glycero-D-galacto-2-nonulosonic acid; mem2emgacpail_prot heparan sulfate; m3gacpail_prot heparan sulfate.

Boundary reactions, extracellular, both ways: spermine; glycogen; adrenic acid; eicosanoate; arachidonate; ATP; DPA; ceramide-1P pool; DHA; 1,2-diacylglycerol-LD-TAG pool; dihomo-gamma-linolenate; omega-3-arachidonic acid; elaidate; Leb Glycolipid; (S)-Glycerate; palmitate; palmitolate; cerotic acid; histamine; margaric acid; lignocerate; gamma-linolenate; 2-lysolecithin pool; nervonic acid; stearate; oleate; PC-LD pool; PE-LD pool; PG-CL pool; Phytanate; PS-LD pool; pentadecylic acid; retinyl-ester; stearidonic acid; TAG-VLDL pool; (9Z,12Z,15Z,18Z,21Z)-TPA; (9Z,12Z,15Z,18Z)-TTA; EPA; myristic acid; cis-vaccenic acid; 4-aminobutanal; CTP; DHAP; FAD; formaldehyde; glucose-1-phosphate; 3-ketolactose; uroporphyrinogen I; coproporphyrinogen I; GM2; GM1; PRPP; UDP-glucose; CDP; apoA1; chitobiose; Chenodeoxycholate; taurolithocholate; glycolithocholate; tauroursodeoxycholate; glycoursodeoxycholate; sulfochenodeoxycholate; lithocholate; ursodeoxycholate; sulfoglycolithocholate; sulfotaurolithocholate; prostaglandin A1; prostaglandin A2; prostaglandin B2; prostaglandin E3; prostaglandin F1alpha; hypothiocyanite; Cyanosulfurous Acid Anion; Cyanate; nitryl-chloride; gamma-CEHC-glucuronide; gamma-carboxyethyl-hydroxychroman; ceramide pool; alloxan; hepoxilin A3; 3-Hydroxy Butyryl Carnitine; 3-Hydroxydodecanoylcarnitine; 3-Hydroxydecanoylcarnitine; 3-Hydroxyhexadecenoylcarnitine; 3-Hydroxyhexadecanoylcarnitine; 3-Hydroxy-Isovaleryl Carnitine; 3-Hydroxyoctadecadienoylcarnitine; 3-Hydroxyoctadecanoyl Carnitine; 3-Hydroxy-Tetradecanoyl Carnitine; 3-Hydroxy Tetradecenoyl-7-Carnitine; 3-Hydroxy Trans7,10-Hexadecadienoyl Carnitine; 3-Hydroxy Trans5,8Tetradecadienoyl Carnitine; Decanoyl Carnitine; Sebacoyl Carnitine; Dodecanedioyl Carnitine; Hexadecanedioic Acid Mono-L-Carnitine Ester; O-butanoylcarnitine; Tiglyl Carnitine; Glutaryl Carnitine; Hexanoyl Carnitine; Adipoyl Carnitine; L-octanoylcarnitine; Suberyl Carnitine; cis-erucic acid; behenic acid; Docosanedioicacid; Isovaleryl Carnitine; trans-4-hydroxy-L-proline; D-alanyl-D-alanine; carnosine; 3alpha,12alpha-dihydroxy-5beta-cholanate; Glycyl-Glycine; Glycylsarcosine; Leucyl-Glycine; Leucylleucine; taurodeoxycholate; FMN; ubiquinone; ubiquinol; 4-hydroxyphenylpyruvate; 3-methyl-2-oxobutyrate; 2-oxo-3-methylvalerate; 4-methyl-2-oxopentanoate; 5-methylthioadenosine; 5-oxoproline; SAH; anthranilate; 2-phospho-D-glycerate; 5-hydroxyindoleacetate; phosphocholine; L-cystathionine; dimethylglycine; ethanolamine-phosphate; sn-glycerol-3-PC; glyceraldehyde; guanidinoacetate; homocysteine; isocitrate; 4-hydroxy-2-quinolinecarboxylic acid; L-2-aminoadipate; kynurenine; PEP; quinolinate; xanthosine; 3-phospho-D-glycerate; 3-hydroxyanthranilate; UDP-glucuronate; 3-hydroxy-L-kynurenine; sn-glycerol-3-phosphate; argininosuccinate.

Boundary reactions, extracellular, both ways: O-acetylcarnitine; O-propanoylcarnitine; octadecenoylcarnitine(5); stearoylcarnitine; L-palmitoylcarnitine; 8,9-EET; 12(S)-HPETE; 15(S)-HPETE; 15-Keto-Prostaglandin F2A; 4-hydroxyphenyllactate; 3-hydroxyisobutyrate; hydracrylate; 3-(3-Hydroxy-Phenyl)Propionate Hydroxy Derivative Glucuronide; 3-Methylhistidine; 4-acetamidobutanoate; gamma-butyrobetaine; 5,6-Dihydrouracil; 5(S)-HPETE; provitamin D3; Acetyl-Glycine; N-acetylornithine; Adipic Acid; SAM; (S)-2-aminobutanoate; 13(S)-HPODE; 5(S)-HETE; prostaglandin J2; lipoxin A4; anandamide; 5,6-EET; 11,12-EET; 14,15-EET; 9(10)-EpOME; 12(13)-EpOME; 6-oxo-prostaglandin F1alpha; beta-hydroxy-beta-methylbutyrate; 3-O-methyldopa; 6-trans-LTB4; 15(S)-HETrE; 15-deoxy-PGD2; androsterone sulfate; 15(S)-HEPE; leukotriene B5; 14,15-DiHETE; cortisone; Dodecanedioic Acid; (9E)-octadecenoylcarnitine; methylmalonate; Hexadecanediocacid; homogentisate; Homocitrulline; hexanoyl-CoA; linoleic-carnitine; L-pipecolate; (R)-mevalonate; L-hydroxylysine; Sebacicacid; Suberic Acid; N6,N6,N6-trimethyl-L-lysine; tetradecenoylcarnitine(5); thromboxane B2; urocanate; 3-(3-Hydroxy-Phenyl)Propionate; 3-methoxytyramine; 5-aminolevulinate; D-Arabitol; allantoin; cis-gondoic acid; lauric acid; glycolate; phenylacetate; 3-phosphoserine; hippurate; benzoate; normetanephrine; 16alpha-hydroxyestrone; retinal; maltotetraose; L-Prolinylglycine; dihydrobiopterin; tetrahydrobiopterin; Alanyl-Arginyl-Glycine; Alanyl-Glycyl-Lysine; Arginyl-Alanyl-Alanine; Arginyl-Glycyl-Glycine; Asparaginyl-Tyrosyl-Glycine; Cystyl-Leucyl-Threonine; Glycyl-Valyl-Histidine; Isolecyl-Glycyl-Arginine; Methionyl-Glycyl-Arginine; Methionyl-Methionyl-Isoleucine; Phenylalanyl-Leucyl-Aspartate; Phenylalanyl-Phenylalaninyl-Threonine; Seryl-Glycyl-Glutamate; Tryptophanyl-Glycyl-Leucine; Tryptophanyl-Glycyl-Phenylalanine; Tyrosyl-Cysteinyl-Glycine; Valyl-Arginyl-Glycine; Tryptophanyl-Glycyl-Aspartate; SM pool; L-Homocystine; F1alpha; N-acetylgalactosamine; N-acetylneuraminate; creatine-phosphate; azelaic acid; 3alpha,7alpha-dihydroxy-5beta-cholestanate; 3alpha,7alpha,12alpha-trihydroxy-5beta-cholestanate; 7alpha-hydroxycholest-4-en-3-one; 7-Ketolithocholate; 2-oxobutyrate; D-gluconic acid; fumarate; Glycylleucine; Glycyl-Phenylalanine; Glycylproline; malate; PPi; indoleacetate; NH4+; galactitol; glucuronate; putrescine; spermidine; xanthine; 4-hydroxybenzoate; 3,4-dihydroxyphenylacetate; phenylpyruvate; tyramine; 2-hydroxyphenylacetate; lanosterol; vanillylmandelate; glyoxalate; 2-methylbutyrylglycine; isovalerylglycine; Succinylacetone; 2-Hydroxy-Isovalerate; 2-Methyl-3-Hydroxy-Valerate; 3-Hydroxy-3-Methyl-Glutarate; 3-Hydroxy-Glutarate; 4-Hydroxy-Butyrate; isobutyrylglycine; N-acetyl-L-cysteine; 4-coumarate; 15(R)-HEPE; ecgonine-methyl ester; 12-hydroxy-arachidonate; 18-hydroxy-arachidonate; squalene; 5-guanidino-2-oxopentanoate.

Boundary reactions, extracellular, both ways: 4-androstene-3,17-dione; dehydroepiandrosterone; 5alpha-androstane-3,17-dione; 5alpha-androstane-3alpha,17beta-diol; estrone; 2-hydroxyestrone; 2-methoxyestradiol-17beta; 21-hydroxyallopregnanolone; 11-deoxycortisol; 11-deoxycorticosterone; pregnenolone; allopregnanolone; 17alpha-hydroxyprogesterone; 17alpha-hydroxypregnenolone; 5alpha-pregnane-3,20-dione; pregnenolone sulfate; 17alpha-hydroxypregnenolone sulfate; 24-hydroxycholesterol; 26-hydroxycholesterol; 25-hydroxycholesterol; desmosterol; cholesterol-sulfate; 3-iodo-L-tyrosine; 3,5-diiodo-L-tyrosine; 13-cis-retinoate; 9-cis-retinoate; 2,5-dihydroxybenzoate; 3,4-dihydroxymandelate; formyl-N-acetyl-5-methoxykynurenamine; peroxynitrite; (18R)-HEPE; 5(S)-HEPE; 5,15-DiHETE; 15-deoxy-prostaglandin J2; 11-dehydro-thromboxane B2; 4-hydroxy-2-nonenal; homocysteine-thiolactone; gamma-glutamyl-cysteine; N8-acetylspermidine; 5-methoxytryptophol; melatonin; 6-hydroxymelatonin; picolinic acid; salsolinol; uroporphyrin I; N-methylhistamine; porphobilinogen; 1,3-diaminopropane; methylamine; propane-1,2-diol; L-xylulose; D-xylulose; malonic-dialdehyde; sphingosine; hexadecenoylcarnitine(9); imidazole-4-acetate; 5-hydroxytryptophol; 5,10-methylene-THF; protoporphyrin; aminoacetone; quinonoid dihydrobiopterin; sphinganine; selenomethionine; N1-acetylspermidine; calcitriol; pristanic acid; 12,13-hydroxyoctadec-9(z)-enoate; 9,10-hydroxyoctadec-12(Z)-enoate; fructose-1,6-bisphosphate; cocaine; 5-amino-2-oxopentanoic acid; apoC1; apoE; Dopamine 4-O-Sulphate; Dopamine-4-O-Glucuronide; Dopamine-3-O-Glucuronide; 5-S-glutathionyl-dopamine; glucosylceramide pool; GM3; 3,4-Dihydroxyphenylethanol; PI pool; 12(S)-HHT; 5-S-glutathionyl-L-dopa; GA1; NADH; Ursodeoxycholic acid 3-sulfate; allopurinol; desacyl dehydro-pravastatin; oxypurinol; pravastatin; 2-arachidonoylglycerol; TAG-chylomicron pool; (10Z)-heptadecenoic acid; (11Z,14Z,17Z)-eicosatrienoic acid; (13Z)-eicosenoic acid; (13Z,16Z)-docosadienoic acid; 10,13,16-docosatriynoic acid; 12,15,18,21-tetracosatetraenoic acid; 13,16,19-docosatrienoic acid; 9-eicosenoic acid; cis-cetoleic acid; henicosanoic acid; mead acid; physeteric acid; tricosanoic acid; retinyl palmitate; biomass; chenodiol; LacCer pool; steroids; xenobiotics; arachidonate derivatives; 1,2-diacylglycerol-LD-PC pool.

Boundary reactions, extracellular, closed by default: chylomicron; SMCFA-blood-pool; heptylic acid; undecylic acid; NEFA blood pool in; VLDL; LDL; HDL remnant; LDL remnant; NEFA blood pool out; phospholipids extracellular pool; PNP; heme; dihydroneopterin; biocytin; heparan sulfate proteoglycan; keratan sulfate I, degradation product 1; hyaluronan biosynthesis, precursor 1; PA6; disialyl-T antigen; LPL; ADP-ribose; iodide; ITP; chitin-component; 1-organyl-2-lyso-sn-glycero-3-phosphocholine; 10-formyl-THF; 10-formyl-THF-glu(5); 10-formyl-THF-glu(6); 10-formyl-THF-glu(7); fatty acid pool; (24R)-24,25-dihydroxycalciol; 4-nitrocatechol; 4-hydroxy-tolbutamide; 4-nitrophenyl-sulfate; 5alpha-dihydrotestosterone-sulfate; pentaglutamyl-folate(THF); 6beta-hydroxytestosterone; hexaglutamyl-folate(THF); heptaglutamyl-folate(THF); type III A glycolipid; type IIIAb; N-acetylglucosamine; acetylcholine; sialyl(1,3)-sialyl(2,6)-galactosylgloboside; sialyl(2,3)-sialyl(2,6)-galactosylgloboside; 3,8-LD1; disialylgalactosylgloboside; VI3NeuAc-nLc6Cer; 1-alkyl-2-lysoglycerol-3-phosphocholine; alpha-pinene-oxide; (+)-alpha-pinene; bilirubin-monoglucuronoside; CMP; coumarin; digalactosylceramidesulfate; deoxyribose; ebastine; hydroxylated-ebastine; estrone-glucuronide; III3Fuc-nLc6Cer; glycolipid; fucacgalfucgalacglcgalgluside heparan sulfate; IV3NeuAc,III3Fuc-nLc4Cer; fucfuc132galacglcgal14acglcgalgluside heparan sulfate; fucfucfucgalacglc13galacglcgal14acglcgalgluside heparan sulfate; fucfucfucgalacglcgal14acglcgalgluside heparan sulfate; lacto-N-fucopentaosyl-III-ceramide; fucgalfucgalacglcgalgluside heparan sulfate; fucosyl-galactosylgloboside; 6-deoxy-L-galactose; gal-glcnac-gal-globoside; galfuc12gal14acglcgalgluside heparan sulfate; galfucgalacglcgal14acglcgalgluside heparan sulfate; galgalfucfucgalacglcgalacglcgal14acglcgalgluside heparan sulfate; galgalgalthcrm heparan sulfate; (5-L-glutamyl)-L-amino acid; GD1c; GP1c; GP1calpha; GT1a; guanine; 4-hydroxy-17beta-estradiol; umbelliferone; 6-hydroxypaclitaxel; IDP; leukotriene A4; maltotriose; 3-mercaptolactate-cysteine-disulfide; nifedipine; hydroxy-nifedipine; O2-; 9-O-acetylated-GT3; hydroxide; [protein]-L-lysine; perillyl alcohol; (S)-3-sulfolactate; sphingosylphosphorylcholine; starch structure 1; starch structure 2; paclitaxel; thymine; tolbutamide; trehalose; 3,5,3-triiodothyronine-4-sulfate; testosterone sulfate; tyramine-O-sulfate; UTP; 14-hydroxytetradecanoic acid; 16-hydroxyhexadecanoic acid; 19-hydroxytestosterone; galactosylglycerol; maltodecaose; phenylacetylglycine; XTP; itaconate; ADP-glucose; ADP-mannose; D-ribulose; hyodeoxycholate; glycodeoxycholate; 4-nitrophenyl-phosphate; 5-L-gamma-glutamyl; agmatine; G00086; N-acetyl-D-mannosamine; spermine dialdehyde; G00079; G00082; G00083; V3(NeuAc)2-Gb5Cer; glcnac-alpha-1,4-core 2; eumelanin; core 5; core 7; core 8; 4-hydroxyretinoic acid; dolichol; albumin; Fatty Acid 9-Cis-Retinol; (4Z,7Z,10Z,13Z,16Z)-DPA; Ley Glycolipid; glycogenin G4G7; Glycogen, Structure 4 (Glycogenin-1,6-{2[1,4-Glc], [1,4-Glc]}); Glycogen, Structure 5 (Glycogenin-2[1,4-Glc]); (6Z,9Z)-octadecadienoic acid; 1-acylglycerol-3P pool; (6Z,9Z,12Z,15Z,18Z,21Z)-THA; (6Z,9Z,12Z,15Z,18Z)-TPA; cholesterol-ester pool.

Boundary reactions, extracellular, closed by default: cholest-5-ene-3beta,7alpha,24(S)-triol; cholest-5-ene-3beta,7alpha,25-triol; cholest-5-ene-3beta,7alpha,27-triol; 6-[(1S,2R)-1,2-dihydroxy-3-triphosphooxypropyl]-7,8-dihydropterin; dGMP; dGTP; glycerone; dTMP; dTTP; isomaltose; 3-keto-beta-D-galactose; lactose-6-phosphate; gamma-glutamyl-beta-cyanoalanine; gamma-glutamyl-3-aminopropiononitrile; prostaglandin H2; prostaglandin I2; dTDP; L-3-cyanoalanine; antichymotrypsin; antitrypsin; fibrinogen; haptoglobin; plasminogen; prothrombin; MAM00186s; reverse triiodthyronine; prostaglandin B1; prostaglandin C1; prostaglandin C2; prostaglandin G2; malonyl-CoA; eicosanoyl-CoA; CoA; 3-oxodocosanoyl-CoA; spermine monoaldehyde; spermidine monoaldehyde 2; spermidine dialdehyde; spermidine monoaldehyde 1; maltopentaose; beta-casomorphin; beta-casomorphin (1-6); neocasomorphin; neocasomorphin (1-5); apelin-13; apelin-(1-12); maltoheptaose; maltononaose; 2,3-cyclic-UMP; 3-UMP; kinetensin; kinetensin 1-7; kinetensin 1-8; neuromedin N; neuromedin N(1-4); kinetensin 1-3; kinetensin 4-8; N-acetyl-seryl-aspartyl-lysyl-proline; N-acetyl-seryl-aspartate; lysyl-proline; hypochlorite; UDP-galactose; D-galactosyl-N-acylsphingosine; alpha-CEHC-glucuronide; 3-carboxy-alpha-chromanol; Malonyl Carnitine; Succinyl Carnitine; Lauroyl Carnitine; Tetradecadienoyl Carnitine; Beta-Glucans; Beta Glucan-Glycocholate Complex; Beta Glucan-Taurocholic Acid Complex; Beta Glucan-Taurodeoxycholic Acid Complex; Gums; Guar Gum-Deoxyxholic Acid Complex; Guar Gum-Glycocholate Complex; Guar Gum-Taurocholic Acid Complex; Pectin; Pectin-Deoxycholic Acid Complex; Pectin-Glycocholate Complex; Pectin-Taurocholic Acid Complex; Psyllium; Psillium-Glycocholic Acid Complex; Psyllium-Taurocholic Acid Complex; Psyllium-Taurodeoxycholic Acid Complex; S-Sulfo-L-Cysteine; cysteamine; dephospho-CoA; hypotaurine; phosphopantetheine; pantetheine; AICAR; N-carbamoyl-L-aspartate; 3-ureidopropionate; dCMP; xanthosine-5-phosphate; nicotinate ribonucleotide; orotidine-5-phosphate; (6Z,9Z)-octadecadienoylcarnitine; palmitoleoyl-carnitine; 3-Methyl-Thio-Propionate; 21-hydroxypregnenolone; 2-oxoadipate; 3-ureidoisobutyrate; dihydrothymine; Acetyl-L-Lysine; Acetyl-Threonine; 2-Hydroxyadipic Acid; 19-Hydroxyandrost-4-Ene-3,17-Dione; biliverdin; N-acetylmethionine; lipoxin B4; N-acetyl-L-alanine; N-acetyl-L-asparagine; 5,12,20-TriHETE; N-formimino-L-glutamate; homocarnosine; 20-COOH-LTB4; 20-OH-LTB4; inositol-1-phosphate; N-acetyl-L-aspartate; N-(omega)-hydroxyarginine; saccharopine; Cia-5,8, Tetradecadienoic Acid; threonate; 10-HETE; 1-Vaccenoyl-Cholesterol, Cholesterol-Ester (18:1, Delta 11); 1-Linoleoyl-Cholesterol, Cholesterol-Ester (18:2, Delta 9, 12); 1-Gamma-Linolenoyl-Cholesterol, Cholesterol-Ester (18:3, Delta 6, 9, 12); Cholesteryl Arachidonate, Cholesterol-Ester (20:4, Delta 5,8,11,14); 1-Timnodnoyl-Cholesterol, Cholesterol-Ester (20:5, Delta 5,8,11,14,17); Cholesteryl Docosahexanoate, Cholesterol-Ester (22:6, Delta 4,7,10,13,16,19); Acetyl Isoleucine (Chemspider Id: 9964364); N-Acetylleucine; Acetylhomoserine; Phenylacetylglycine_phacgly; N-acetyl-L-glutamate; Glycerol 2-Phosphate; L-cysteate; OAA; Phenyllactate; (9E)-tetradecenoic acid; P-Cresol; P-Cresol Sulfate; Alanyl-Arginyl-Cysteine; Alanyl-Asparaginyl-Leucine; Alanyl-Histidyl-Alanine; Alanyl-Lysine-Threonine; Arginyl-Alanine-Phenylalanine; Arginyl-Alanyl-Threonine; Arginyl-Arginine.

Boundary reactions, extracellular, closed by default: Arginyl-Arginyl-Lysine; Arginyl-Arginyl-Metheonine; Arginyl-Cystinyl-Glycine; Arginyl-Cystinyl-Serine; Arginyl-Glutamyl-Glutamate; Arginyl-Glutamyl-Proline; Arginyl-Histidyl-Threonine; Arginyl-Leucyl-Phenylalanine; Arginyl-Lysyl-Aspartate; Arginyl-Phenylalanine-Arginine; Arginyl-Prolyl-Methionine; Arginyl-Prolyl-Threonine; Arginyl-Seryl-Serine; Argtyrval; Arginyl-Valyl-Cysteine; Arginyl-Valyl-Tryptophan; Asparaginyl-Asparaginyl-Arginine; Asparaginyl-Cysteinyl-Cysteine; Asparaginyl-Methionyl-Proline; Asparaginyl-Phenylalanyl-Aspartate; Asparaginyl-Phenylalanyl-Cysteine; Asparaginyl-Tyrosyl-Phenylalanine; Asparaginyl-Tyrosyl-Threonine; Asparaginyl-Alanyl-Arginine; Aspartyl-Asparaginyl-Glutamate; Aspartyl-Glutamate; Aspartyl-Glutamyl-Proline; Aspartyl-Glutamyl-Tryptophan; Aspartyl-Histidyl-Cysteine; Aspartyl-Histidyl-Proline; Aspartyl-Lysyl-Glutamate; Aspartyl-Lysyl-Histidine; Aspartyl-Methionyl-Aspartate; Aspartyl-Prolyl-Lysine; Aspartyl-Valyl-Asparagine; Cystyl-Asparaginyl-Methionine; Cystyl-Aspartyl-Phenylalanine; Cystyl-Cysteine; Cystyl-Glutaminyl-Methionine; Cystyl-Glutamyl-Histidine; Cystyl-Glutamyl-Tryptophan; Cystyl-Seryl-Methionine; Cystyl-Tyrosyl-Asparagine; Glutaminyl-Asparaginyl-Glutamine; Glutaminyl-Histidyl-Histidine; Glutaminyl-Histidyl-Lysine; Glutaminyl-Lysyl-Lysine; Glutaminyl-Lysyl-Tryptophan; Glutaminyl-Prolyl-Glutamate; Glutaminyl-Tryptophanyl-Glutamate; Glutaminyl-Tyrosyl-Leucine; Glutaminyl-Arginyl-Leucine; Glutaminyl-Asparaginyl-Leucine; Glutamyl-Glutamate; Glutamyl-Isoleucyl-Lysine; Glutamyl-Leucine; Glutamyl-Methionine; Glutamyl-Methioninyl-Histidine; Glutamyl-Threonine; Glutamyl-Threonyl-Lysine; Glutamyl-Tryptophanyl-Alanine; Glycyl-Histidyl-Asparagine; Glycyl-Histidyl-Lysine; Glycyl-Lysyl-Cysteine; Glycyl-Lysyl-Phenylalanine; Glycyl-Tyrosyl-Lysine; Histidyl-Arginyl-Cysteine; Histidyl-Arginyl-Serine; Histidyl-Aspartate; Histidyl-Cystyl-Cysteine; Histidyl-Glutaminyl-Alanine; Histidyl-Glutamate; Histidyl-Glutamyl-Glutamine; Histidyl-Lysyl-Lysine; Histidyl-Histidyl-Lysine; Histidyl-Lysyl-Alanine; Histidyl-Lysyl-Glutamate; Histidyl-Lysyl-Isoleucine; Histidyl-Lysyl-Threonine; Histidyl-Lysyl-Valine; Histidyl-Methionine; Histidyl-Methionyl-Glutamine; Histidyl-Phenylalanyl-Arginine; Histidyl-Prolyl-Lysine; Histidyl-Tryptophanyl-Histidine; Isoleucyl-Arginyl-Isoleucine; Isoleucyl-Asparaginyl-Histidine; Isolecyl-Aspartate; Isolecyl-Glutaminyl-Glutamate; Isolecyl-Prolyl-Lysine; Isolecyl-Seryl-Arginine; Isolecyl-Tryptophanyl-Tyrosine; Leucyl-Alanyl-Arginine; Leucyl-Asparaginyl-Aspartate; Leucyl-Aspartyl-Lysine; Leucyl-Leucyl-Tryptophan; Leucyl-Proline; Leucyl-Prolyl-Arginine; Leucyl-Seryl-Tryptophan; Leucyl-Tryptophan; Leucyl-Tryptophanyl-Arginine; Leucyl-Tyrosyl-Tyrosine; Leucyl-Valine; Lysyl-Arginyl-Leucine; Lysyl-Cysteinyl-Histidine; Lysyl-Glutaminyl-Phenylalanine; Lysyl-Glutamyl-Glutamate; Lysyl-Lysyl-Lysine; Lysyl-Phenylalanyl-Isoleucine; Lysyl-Tryptophanyl-Arginine; Lysyl-Tyrosyl-Isoleucine; Lysyl-Valyl-Phenylalanine; Lysyl-Valyl-Tryptophan; Methionyl-Arginyl-Leucine; Methionyl-Asparaginyl-Tyrosine; Methionyl-Glutaminyl-Tyrosine; Methionyl-Histidyl-Lysine; Methionyl-Phenylalanyl-Arginine; Methionyl-Tryptophanyl-Phenylalanine; Phenylalanyl-Asparaginyl-Methionine; Phenylalanyl-Aspartate; Phenylalanyl-Glutaminyl-Phenylalanine; Phenylalanyl-Leucine; Phenylalanyl-Leucyl-Histidine; Phenylalanyl-Lysyl-Alanine; Phenylalanyl-Lysyl-Proline; Phenylalanyl-Phenylalanine; Phenylalanyl-Phenylalaninyl-Asparagine; Phenylalanyl-Prolyl-Arginine; Phenylalanyl-Seryl-Tryptophan; Phenylalanyl-Threonyl-Lysine; Phenylalanyl-Tryptophanyl-Leucine; Phenylalanyl-Tyrosine; Phenylalanyl-Tyrosinyl-Glutamine; Phenylalanyl-Tyrosinyl-Lysine; Prolyl-Arginyl-Aspartate; Prolyl-Arginyl-Cysteine; Prolyl-Asparaginyl-Cysteine; Prolyl-Cysteine; Prolyl-Glutaminyl-Proline; Prolyl-Glutamatsyl-Lysine; Prolyl-Histidine; Prolyl-Histidyl-Tyrosine; Prolyl-Leucyl-Arginine; Prolyl-Lysyl-Proline; Prolyl-Phenylalanine; Prolyl-Prolyl-Arginine; Prolyl-Prolyl-Proline; Prolyl-Tryptophanyl-Lysine; Prolyl-Tryptophanyl-Threonine.

Boundary reactions, extracellular, closed by default: Prolyl-Valyl-Glutamine; Seryl-Arginyl-Alanine; Seryl-Arginyl-Tryptophan; Seryl-Cysteinyl-Arginine; Seryl-Lysyl-Histidine; Seryl-Phenylalanyl-Lysine; Seryl-Tryptophanyl-Histidine; Threonyl-Arginyl-Tyrosine; Threonyl-Asparaginyl-Tyrosine; Threonyl-Glutaminyl-Glutamate; Threonyl-Glutaminyl-Tyrosine; Threonyl-Histidinyl-Histidine; Threonyl-Isoleucyl-Arginine; Threonyl-Methionyl-Arginine; Threonyl-Phenylalanyl-Arginine; Threonyl-Seryl-Arginine; Threonyl-Threonyl-Arginine; Threonyl-Tyrosyl-Methionine; Tryptophanyl-Alanyl-Proline; Tryptophanyl-Arginyl-Alanine; Tryptophanyl-Aspartyl-Aspartate; Tryptophanyl-Glutaminyl-Glutamine; Tryptophanyl-Glutamyl-Glycine; Tryptophanyl-Glutamyl-Leucine; Tryptophanyl-Glutamyl-Proline; Tryptophanyl-Glutamyl-Tyrosine; Tryptophanyl-Glycyl-Valine; Tryptophanyl-Histidyl-Methionine; Tryptophanyl-Isoleucyl-Lysine; Tryptophanyl-Isoleucyl-Tryptophan; Tryptophanyl-Leucyl-Valine; Tryptophanyl-Lysine; Tryptophanyl-Methionyl-Arginine; Tryptophanyl-Methionyl-Valine; Tryptophanyl-Phenylalanine; Tryptophanyl-Prolyl-Glycine; Tryptophanyl-Prolyl-Leucine; Tryptophanyl-Prolyl-Valine; Tryptophanyl-Seryl-Tyrosine; Tryptophanyl-Threonyl-Glutamate; Tryptophanyl-Threonyl-Isoleucine; Tryptophanyl-Threonyl-Tyrosine; Tryptophanyl-Tyrosyl-Glutamine; Tryptophanyl-Tyrosyl-Tyrosine; Tryptophanyl-Valyl-Aspartate; Tyrosyl-Alanine; Tyrosyl-Alaninyl-Phenylalanine; Tyrosyl-Arginyl-Glutamate; Tyrosyl-Arginyl-Serine; Tyrosyl-Aspartyl-Arginine; Tyrosyl-Cysteinyl-Threonine; Tyrosyl-Glutamate; Tyrosyl-Leucyl-Arginine; Tyrosyl-Phenylalanyl-Tyrosine; Tyrosyl-Threonine; Tyrosyl-Tryptophanyl-Phenylalanine; Tyrosyl-Tyrosine; Tyrosyl-Valyl-Methionine; Valyl-Histidyl-Asparagine; Valyl-Leucyl-Phenylalanine; Valyl-Lysyl-Tyrosine; Valyl-Phenylalanyl-Arginine; Valyl-Prolyl-Tryptophan; Valyl-Seryl-Arginine; Valyl-Tryptophanyl-Phenylalanine; Valyl-Tryptophanyl-Valine; Valyl-Valine; Hexanoate (N-C6:0); core 4; glcnac-alpha-1,4-core 1; de-Fuc form of PA6 (wo peptide linkage); cis-aconitate; O-methylhippurate; glycogenin G4G4; 5beta-cholestane-3alpha,7alpha,26-triol; 7alpha,12alpha-dihydroxycholest-4-en-3-one; D-glucarate; maltohexaose; 3-methylcrotonoylglycine; N-Acetyl-Tyrosine; Vanil-Lactate; N-Acetylvanilalanine; 2-Hydroxy-3-Methyl-Valerate; 2-Methyl-3-Hydroxy-Butyrate; 3-Methyl-Glutaconate; 3-Methyl-Glutarate; Propionyl-Glycine; Mevalonate-Lactone; Tiglyl Glycine; Glutaconate; 3-Hydroxyisovaleric Acid; 3-Hydroxy-Adipate; 3-Hydroxy-Sebacic Acid; 3-Hydoxy-Suberic Acid; 5-Hydroxyhexanoic Acid; 7-Hydroxy-Octanoate; Ethylmalonic Acid; Hexanoyl-Glycine; Methyl-Succinate; Suberyl-Glycine; 7Z,10Z-Hexadecadienoic Acid; (Z,Z,Z)-7,10,13-Hexadecatrienoic Acid; Trans-Delta-2-Heptadecanoic Acid; Trans,Cis,Cis-2,11,14-Eicosatrienoic Acid; 5,8,11,14,17-Eicosapentenoic Acid; succinate semialdehyde; 16alpha-hydroxydehydroepiandrosterone; 2-hydroxyestradiol-17beta; 2-methoxyestrone; cholesterol-ester-palm; tryptamine; N-methylsalsolinol; S-adenosylmethioninamine; apoB100; apoC2; apoC3; 4-S-Glutathionyl-5,6-Dihydroxyindoline; 5-S-Cysteinyldopamine; 6,7-dihydroxy-1,2,3,4-tetrahydroisoquinoline; 1,2-dehydrosalsolinol; GD3; CMP-N-acetylneuraminate; GD2; GD1a; 5-S-Cysteinylglycine Dopa; 5-S-cysteinyldopa; Galactosyl Glucosyl Ceramide; Ganglioside Gm1; GM1b; GD1b; GT1b; 3-Dehydrochenodeoxychollyc acid; 7oxo-3alpha-hydroxy-5beta-cholan-24-oic acid; 3-Dehydrocholic acid; 3oxo-7alpha,12alpha-Dihydroxy-5beta-cholan-24-oic acid; 3-dehydro-Deoxycholate; 3-dehydro-Lithocholate; Cholic acid-24glucuronide, CA-24G; Cholic acid 3-sulfate; Chenodeoxycholic acid-24glucuronide, CDCA-24G; Chenodeoxycholic acid-3glucuronide, CDCA-3G; Deoxycholic acid-24glucuronide, CDA-24G; Deoxycholic acid-3glucuronide, CDA-3G; Deoxycholic acid 3-sulfate; Glycocholic acid 3-sulfate; Glycochenodeoxycholic acid 3-sulfate; Glycodeoxycholic acid 3-sulfate; Glycoursodeoxycholic acid 3-sulfate; Hyocholic acid-24glucuronide, HCA-24G; Hyocholic acid-6glucuronide, HCA-6G; Hyodeoxycholic acid-24glucuronide, HDCA-24G; Hyodeoxycholic acid-6glucuronide, HDCA-6G.

Boundary reactions, extracellular, closed by default: Hyocholic acid; gamma-Muricholate; Lithocholic acid-24glucuronide, CDCA-24G; Lithocholic acid-3glucuronide, CDCA-3G; Lithocholic acid 3-sulfate; Taurocholic acid 3-sulfate; Taurochenodeoxycholic acid 3-sulfate; Taurodeoxycholic acid 3-sulfate; Taurohyocholic acid; N-(3alpha,6alpha,7alpha-Trihydroxy-5beta-cholan-24-oyl)taurine; Tauroursodeoxycholic acid 3-sulfate; 12-HT or M-VI, 12-hydroxy tacrolimus; 13,31-O-Didesmethyl-tacrolimus; 13-O-desmethyl tacrolimus, 13-DMT or M-I; 1,4-Dihydroxy-midazolam; 13,15-O-didesmethyl tacrolimus; 15,31-O-Didesmethyl-tacrolimus; 15-DMT or M-III, 15-O-desmethyl tacrolimus; 1-hydroxy S-ibuprofen; 1-hydroxy S-ibuprofen-glucuronide; 1'-OH-midazolam-glucuronide; 1'-OH-midazolam; 2-hydroxy-atorvastatin-acid / ortho-hydroxy-atorvastatin acid; 2-hydroxy-atorvastatin-acyl-glucuronide; 2-hydroxy-atorvastatin-lactone / ortho-hydroxy-atorvastatin lactone; 2-hydroxy-atorvastatin-lactone-glucuronide; 2-hydroxy-R-ibuprofen; 2-hydroxy-S-ibuprofen; 2-hydroxy S-ibuprofen-glucuronide; 31-DMT or M-II, 31-O-desmethyl tacrolimus; 3'-alpha,5'beta-dihydroxy-pravastatin / 3'-alpha5'beta6'beta-trihydroxy pravastatin; 3',5'-dihydrodiol-simvastatin-lactone form; 3-hydroxy R-ibuprofen; 3-hydroxy S-ibuprofen; 3-hydroxy S-ibuprofen-glucuronide; 3''-hydroxy-lovastatin acid form; 3'-S-hydroxy-pravastatin; 3'-S-hydroxy-pravastatin-tetranor; 3'-hydroxy-simvastatin-acid form; 3-alpha-iso-pravastatin; 3-hydroxy-acetaminophen; 4-beta-OH-gliclazide; 4-hydroxy-atorvastatin-acid / para-hydroxy-atorvastatin acid; 4-hydroxy-atorvastatin-lactone / para-hydroxy-atorvastatin lactone; 4-OH-midazolam-glucuronide; 4-OH-midazolam; 3-keto-5,6,-dihydroxy-pravastatin; 5,6-epoxy-3-alpha-iso-pravastatin; 5-hydroxy-fluvastatin; 5-hydroxy-fluvastatin-glucuronide; 6-alpha-OH-gliclazide; 6-beta-OH-gliclazide; 6-beta-OH-gliclazide-glucuronide; 6'-beta-carboxy-simvastatin-acid form; 6-epipravastatin; 6'-beta-hydroxy-lovastatin lactone form; 6'-beta-hydroxy-methyl-simvastatin-acid form; 6'-beta-hydroxy simvastatin acid; 6'-exomethylene-lovastatin-acid form; 6'-exomethylene-lovastatin lactone form; 6-hydroxy-fluvastatin; 6-hydroxy-fluvastatin-glucuronide; 7-alpha-OH-gliclazide; 7-beta-OH-gliclazide; 7-beta-OH-gliclazide-glucuronide; 7-hydroxy-3-alpha-iso-pravastatin; acetaminophen/paracetamol; Acetaminophen glucuronide; acetaminophen-glutathione-conjugate; AM19 (cyclosporine); AM1A4N (cyclosporine); AM1Ac (cyclosporine); AM1A (cyclosporine); AM1AL (cyclosporine); AM1c4N9 (cyclosporine); AM1c9 (cyclosporine); AM1c (cyclosporine); AM1c-glucuronide (cyclosporine); AM1 (cyclosporine); AM4N9 (cyclosporine); AM4N (cyclosporine); AM9 (cyclosporine); atorvastatin-acid; atorvastatin-lactone; R-carboxy ibuprofen; S-carboxy ibuprofen; S-carboxy ibuprofen glucuronide; carboxy-gliclazide; cerivastatin; cerivastatin-M1; cerivastatin-M23; cerivastatin-M24; cyclosporine; cyclosporine-sulphate; cysteine-conjugate-acetaminophen; deoxy-fluvastatin-dinor; N-desisopropyl-fluvastatin; dehydro-gliclazide; 31-O-Desmethyl,19-Hydroxy,37, 39-Epoxy-tacrolimus; fluvastatin; des-isopropyl-dihydro-fluvastatin-tetranor; des-isopropyl-dihydro-fluvastatin-tetranor-glucuronide; glucuronide-conjugate of 3-methoxy-acetaminophen; Gliclazide; glucuronide-thiomethyl-acetaminophen conjugate; ibuprofen-R; ibuprofen-S; ibuprofen acyl glucuronide; 3'-hydroxy-iso-delta-4',5'-hydroxy acid form of lovastatin; Losartan-E3174/ losartan-M6; Losartan; Losartan-N1-glucuronide; Losartan-M1; Losartan-M2; Losartan-M4 (glucuronide derivative); Losartan-M5; Losartan-N2-glucuronide / Losartan-M7; lovastatin lactone form; Midazolam; Midazolam-glucuronide; acetaminophen-mercapturate-conjugate/N-acetyl-cysteine-acetaminophen; Methyl-hydroxy-gliclazide; N-desmethyl-rosuvastatin; acid metabolite of nifedipine; lactone form of nifedipine; Nitropyridine metabolite of nifedipine; hydroxy metabolite of nifedipine; oxypurinol-1-riboside; oxypurinol-7-riboside; des-isoproylpropionic-acid-fluvastatin; pitavastatin; pitavastatin-lactone; pitavastatin-M3; pravastatin glucuronide; rosuvastatin; rosuvastatin-5S-lactone; sulphate-conjugate-3-methoxy-acetaminophen; simvastatin lactone form; simvastatin dihydroxy acid form; sulphate-conjugate of thiomethyl-acetaminophen; sulphate-conjugate-acetaminophen; Tacrolimus; taurine conjugate of S-ibuprofen; threo-isomer of fluvastain; trans-lactone-fluvastatin; Torasemide; Torasemide-M1; Torasemide-M3; Torasemide-M5; triol metabolite of pravastatin; thiomethyl-sulphoxide-acetaminophen-glucuronide; thiomethyl-sulphoxide-acetaminophen-sulphate.

Boundary reactions, extracellular, closed by default: 1-alpha,25-dihydroxyvitamin D2; 1,2-diacylglycerol-chylomicron pool; fatty acid-chylomicron pool; 1-acylglycerol-chylomicron pool; 1,2-diacylglycerol-VLDL pool; fatty acid-VLDL pool; 1-acylglycerol-VLDL pool; fatty acid-uptake pool; (11Z,14Z)-eicosadienoic acid; (13Z)-octadecenoic acid; (7Z)-octadecenoic acid; (7Z)-tetradecenoic acid; 10,13,16,19-docosatetraenoic acid; 7-palmitoleic acid; 8,11-eicosadienoic acid; 9-heptadecylenic acid; nonadecylic acid; tridecylic acid; ximenic acid; bile-PC pool; carbonate; 20-hydroxy-arachidonate; N-formyl-L-glutamate; dehydrocholic acid; omega-muricholic acid; taurohyocholic acid; glycohyocholic acid; glycohyodeoxycholic acid; glycodehydrocholic acid; hyocholic acid; tauro-omega-muricholic acid; taurodehydrocholic acid; tauro-hyodeoxycholic acid.